# Lysine biosynthesis - Tardiphaga sp. vice278
KEGG pathway tarc00300
Organism: Tardiphaga sp. vice278 (Prokaryotes > Bacteria > Alphaproteobacteria > Tardiphaga)
Genes are placed on KEGG's reference pathway by orthology. The organism may not use every step.
Only part of this genome's gene assignments is listed here.
Class: Metabolism > Amino acid metabolism

[Reactions]
* (2S,4S)-4-Hydroxy-2,3,4,5-tetrahydrodipicolinate => 2,3,4,5-Tetrahydrodipicolinate. 2,3,4,5-Tetrahydrodipicolinate + NAD+ + H2O <=> (2S,4S)-4-Hydroxy-2,3,4,5-tetrahydrodipicolinate + NADH + H+ (R04198, EC 1.17.1.8). Catalysed by 4-hydroxy-tetrahydrodipicolinate reductase: FNL53_02180.
* (2S,4S)-4-Hydroxy-2,3,4,5-tetrahydrodipicolinate => 2,3,4,5-Tetrahydrodipicolinate. 2,3,4,5-Tetrahydrodipicolinate + NADP+ + H2O <=> (2S,4S)-4-Hydroxy-2,3,4,5-tetrahydrodipicolinate + NADPH + H+ (R04199, EC 1.17.1.8). Catalysed by 4-hydroxy-tetrahydrodipicolinate reductase: FNL53_02180.
* 2,3,4,5-Tetrahydrodipicolinate => N-Succinyl-2-L-amino-6-oxoheptanedioate. Succinyl-CoA + 2,3,4,5-Tetrahydrodipicolinate + H2O <=> CoA + N-Succinyl-2-L-amino-6-oxoheptanedioate (R04365, EC 2.3.1.117). Catalysed by 2,3,4,5-tetrahydropyridine-2,6-dicarboxylate N-succinyltransferase: dapD (FNL53_25045).
* N-Succinyl-LL-2,6-diaminoheptanedioate => LL-2,6-Diaminoheptanedioate. N-Succinyl-LL-2,6-diaminoheptanedioate + H2O <=> Succinate + LL-2,6-Diaminoheptanedioate (R02734, EC 3.5.1.18). Catalysed by succinyl-diaminopimelate desuccinylase: dapE (FNL53_25050).
